bin_169 (David-Lee86/min-com-choc): ubiquinol-7 biosynthesis (prokaryotic)
Organism: an organism or community that the file does not name
8 reactions and 6 genes.

1. RXN-9222
   all-trans-heptaprenyl diphosphate + 4-Hydroxybenzoate => 4-hydroxy-3-heptaprenylbenzoate + diphosphate  (cytosol)
   Genes: bin_169_contig60_56953_57819_+

2. RXN-9223
   H+ + 4-hydroxy-3-heptaprenylbenzoate => 2-heptaprenylphenol + CO2  (cytosol)
   Genes: (bin_169_contig66_37297_38757_+) or (bin_169_contig47_11393_12877_-)

3. RXN-9224
   2-heptaprenylphenol + dioxygen + NADPH + H+ => 3-(all-trans-heptaprenyl)benzene-1,2-diol + H2O + NADP+  (cytosol)

4. RXN-9225
   S-adenosyl-L-methionine + 3-(all-trans-heptaprenyl)benzene-1,2-diol => H+ + 2-methoxy-6-(all-trans-heptaprenyl)phenol + S-adenosyl-L-homocysteine  (cytosol)
   Genes: bin_169_contig50_31290_32015_+

5. RXN-9226
   2-methoxy-6-(all-trans-heptaprenyl)phenol + dioxygen + NADPH + H+ => 2-methoxy-6-all trans-heptaprenyl-1,4-benzoquinol + H2O + NADP+  (cytosol)

6. 2-heptaprenyl-6-methoxy-1,4-benzoquinone methyltransferase
   S-adenosyl-L-methionine + 2-methoxy-6-all trans-heptaprenyl-1,4-benzoquinol => H+ + 6-methoxy-3-methyl-2-all-trans-heptaprenyl-1,4-benzoquinol + S-adenosyl-L-homocysteine  (cytosol)
   Genes: bin_169_contig47_19202_19978_-

7. 3-demethoxyubiquinol 3-hydroxylase
   6-methoxy-3-methyl-2-all-trans-heptaprenyl-1,4-benzoquinol + dioxygen + a reduced two electron carrier => 3-demethylubiquinol-7 + H2O + an oxidized electron carrier  (cytosol)
   Genes: bin_169_contig7_18719_19891_-

8. 3-demethylubiquinone-7 3-O-methyltransferase
   S-adenosyl-L-methionine + 3-demethylubiquinol-7 => H+ + ubiquinol-7 + S-adenosyl-L-homocysteine  (cytosol)
   Genes: bin_169_contig50_31290_32015_+